output (mishakula-group/BioEMMA_article): NAD salvage pathway IV (from nicotinamide riboside)
Organism: an organism or community that the file does not name
4 reactions and 2 genes.

1. ATP:N-ribosylnicotinamide 5'-phosphotransferase, EC 2.7.1.22
   ATP + N-Ribosylnicotinamide -> H+ + ADP + Nicotinamide ribonucleotide  (cytosol)
   Genes: GJPNBCKF_02302
   KEGG R02324; MetaNetX MNXR104069

2. ATP:nicotinamide-nucleotide adenylyltransferase, EC 2.7.7.1
   ATP + Nicotinamide ribonucleotide <-> PPi + NAD  (cytosol)
   Genes: GJPNBCKF_02302 or GJPNBCKF_03187
   KEGG R00137; MetaNetX MNXR95841

3. ATP:beta-D-ribosylnicotinate 5-phosphotransferase, EC 2.7.1.22
   ATP + Nicotinate D-ribonucleoside -> H+ + ADP + Nicotinate ribonucleotide  (cytosol)
   Genes: GJPNBCKF_02302
   KEGG R03347; MetaNetX MNXR101960

4. ATP:nicotinamide-nucleotide adenylyltransferase, EC 2.7.7.1
   ATP + Nicotinate ribonucleotide <-> PPi + Deamido-NAD  (cytosol)
   Genes: GJPNBCKF_02302 or GJPNBCKF_03187
   KEGG R03005; MetaNetX MNXR101978

Genes: GJPNBCKF_02302, GJPNBCKF_03187